Cardiolipin Biosynthesis CL(16:0/22:5(7Z,10Z,13Z,16Z,19Z)/22:6(4Z,7Z,10Z,13Z,16Z,19Z)/22:5(7Z,10Z,13Z,16Z,19Z)) (SMP0077647, PW078663)

Organism: Bos taurus
Category: Metabolic

Description
Cardiolipin (CL) is an important component of the inner mitochondrial membrane where it constitutes about 20% of the total lipid composition. It is essential for the optimal function of numerous enzymes that are involved in mitochondrial energy metabolism. (Wikipedia) Cardiolipin biosynthesis occurs mainly in the mitochondria, but there also exists an alternative synthesis route for CDP-diacylglycerol that takes place in the endoplasmic reticulum. This second route may supplement this pathway. All membrane-localized enzymes are coloured dark green in the image. First, dihydroxyacetone phosphate (or glycerone phosphate) from glycolysis is used by the cytosolic enzyme glycerol-3-phosphate dehydrogenase [NAD(+)] to synthesize sn-glycerol 3-phosphate. Second, the mitochondrial outer membrane enzyme glycerol-3-phosphate acyltransferase esterifies an acyl-group to the sn-1 position of sn-glycerol 3-phosphate to form 1-acyl-sn-glycerol 3-phosphate (lysophosphatidic acid or LPA). Third, the enzyme 1-acyl-sn-glycerol-3-phosphate acyltransferase converts LPA into phosphatidic acid (PA or 1,2-diacyl-sn-glycerol 3-phosphate) by esterifying an acyl-group to the sn-2 position of the glycerol backbone. PA is then transferred to the inner mitochondrial membrane to continue cardiolipin synthesis. Fourth, magnesium-dependent phosphatidate cytidylyltransferase catalyzes the conversion of PA into CDP-diacylglycerol. Fifth, CDP-diacylglycerol--glycerol-3-phosphate 3-phosphatidyltransferase synthesizes phosphatidylglycerophosphate (PGP). Sixth, phosphatidylglycerophosphatase and protein-tyrosine phosphatase dephosphorylates PGP to form phosphatidylglycerol (PG). Last, cardiolipin synthase catalyzes the synthesis of cardiolipin by transferring a phosphatidyl group from a second CDP-diacylglycerol to PG. It requires a divalent metal cation cofactor.

Proteins
Glycerol-3-phosphate dehydrogenase [NAD(+)], cytoplasmic (GPD1, Q5EA88); Phosphatidate cytidylyltransferase 2 (CDS2, A0JNC1); Dihydroxyacetone phosphate acyltransferase (GNPAT, A4IF87); CDP-diacylglycerol--glycerol-3-phosphate 3-phosphatidyltransferase, mitochondrial (PGS1, Q2KJ28); CRLS1 protein (CRLS1, A5PJS7); Protein tyrosine phosphatase, mitochondrial 1 (PTPMT1, Q2NKZ7); 1-acyl-sn-glycerol-3-phosphate acyltransferase delta (AGPAT4, Q5E9R2)

Metabolites
CDP-DG(16:0/22:5(7Z,10Z,13Z,16Z,19Z)); CDP-DG(22:6(4Z,7Z,10Z,13Z,16Z,19Z)/22:5(7Z,10Z,13Z,16Z,19Z)); CL(16:0/22:5(7Z,10Z,13Z,16Z,19Z)/22:6(4Z,7Z,10Z,13Z,16Z,19Z)/22:5(7Z,10Z,13Z,16Z,19Z)); Clupanodonoyl-CoA; Coenzyme A; Cytidine monophosphate; Cytidine triphosphate; Dihydroxyacetone phosphate; Glycerol 3-phosphate; Hydrogen Ion; LPA(16:0/0:0); NAD; NADH; PA(16:0/22:5(7Z,10Z,13Z,16Z,19Z)); PG(16:0/22:5(7Z,10Z,13Z,16Z,19Z)); PGP(16:0/22:5(7Z,10Z,13Z,16Z,19Z)); Palmityl-CoA; Phosphate; Pyrophosphate; Water

Reactions and transport
1. NADH + Dihydroxyacetone phosphate + Hydrogen Ion => NAD + Glycerol 3-phosphate; enzyme: Glycerol-3-phosphate dehydrogenase [NAD(+)], cytoplasmic (GPD1)
2. Palmityl-CoA + Glycerol 3-phosphate => Coenzyme A + LPA(16:0/0:0); enzyme: Dihydroxyacetone phosphate acyltransferase (GNPAT)
3. Clupanodonoyl-CoA + LPA(16:0/0:0) => Coenzyme A + PA(16:0/22:5(7Z,10Z,13Z,16Z,19Z)); enzyme: 1-acyl-sn-glycerol-3-phosphate acyltransferase delta (AGPAT4)
4. Transport: PA(16:0/22:5(7Z,10Z,13Z,16Z,19Z)) [Mitochondrial Outer Membrane] => PA(16:0/22:5(7Z,10Z,13Z,16Z,19Z)) [Mitochondrial Inner Membrane]
5. PA(16:0/22:5(7Z,10Z,13Z,16Z,19Z)) + Cytidine triphosphate => CDP-DG(16:0/22:5(7Z,10Z,13Z,16Z,19Z)) + Pyrophosphate; enzyme: Phosphatidate cytidylyltransferase 2 (CDS2); EC 2.7.7.41
6. CDP-DG(16:0/22:5(7Z,10Z,13Z,16Z,19Z)) + Glycerol 3-phosphate => Cytidine monophosphate + PGP(16:0/22:5(7Z,10Z,13Z,16Z,19Z)); enzyme: CDP-diacylglycerol--glycerol-3-phosphate 3-phosphatidyltransferase, mitochondrial (PGS1); EC 2.7.8.5
7. Water + PGP(16:0/22:5(7Z,10Z,13Z,16Z,19Z)) => PG(16:0/22:5(7Z,10Z,13Z,16Z,19Z)) + Phosphate; enzyme: Protein tyrosine phosphatase, mitochondrial 1 (PTPMT1)
8. PG(16:0/22:5(7Z,10Z,13Z,16Z,19Z)) + CDP-DG(22:6(4Z,7Z,10Z,13Z,16Z,19Z)/22:5(7Z,10Z,13Z,16Z,19Z)) => Cytidine monophosphate + CL(16:0/22:5(7Z,10Z,13Z,16Z,19Z)/22:6(4Z,7Z,10Z,13Z,16Z,19Z)/22:5(7Z,10Z,13Z,16Z,19Z)); enzyme: CRLS1 protein (CRLS1)

Linked pathways
Glycolysis via Dihydroxyacetone phosphate